miBC2022_Adlercreutzia_murintestinalis_DSM112345-draft (thh32/MiMiC2): L-isoleucine degradation I
Organism: an organism or community that the file does not name
3 reactions and 2 genes.

1. L-Leucine:2-oxoglutarate aminotransferase, EC 2.6.1.42
   2-Oxoglutarate + L-Leucine <-> L-Glutamate + 4MOP  (cytosol)
   Genes: NODE_21_length_39988_cov_15.439378_25423_26601 or NODE_25_length_22829_cov_17.002417_13605_14510

2. L-Valine:2-oxoglutarate aminotransferase, EC 2.6.1.42
   2-Oxoglutarate + L-Valine <-> L-Glutamate + 3-Methyl-2-oxobutanoate  (cytosol)
   Genes: NODE_21_length_39988_cov_15.439378_25423_26601 or NODE_25_length_22829_cov_17.002417_13605_14510

3. L-Isoleucine:2-oxoglutarate aminotransferase, EC 2.6.1.42
   2-Oxoglutarate + L-Isoleucine <-> L-Glutamate + 3MOP  (cytosol)
   Genes: NODE_21_length_39988_cov_15.439378_25423_26601 or NODE_25_length_22829_cov_17.002417_13605_14510